adenine and adenosine salvage III in an organism or community that the file does not name
Subsystem of filtered-Reactions.tbl (DriesClose/Validation-PaRMMoSaHN), a genome-scale metabolic model of an organism or community that the file does not name. It holds 18 reactions and 4 genes.

1. Adenosine:phosphate alpha-D-ribosyltransferase (rxn01138_c0), EC 2.4.2.1
   Phosphate + Adenosine <-> Adenine + Ribose 1-phosphate  (cytosol)
   Genes: KMAKEL_05730
   KEGG R01561; MetaNetX MNXR103343

2. AMP:diphosphate phospho-D-ribosyltransferase (rxn00139_c0), EC 2.4.2.8
   PRPP + Adenine -> H+ + AMP + PPi  (cytosol)
   Genes: KMAKEL_03430 or KMAKEL_17280
   KEGG R00190; MetaNetX MNXR95482

3. Deoxyadenosine:orthophosphate ribosyltransferase (rxn01859_c0), EC 2.4.2.1
   Phosphate + Deoxyadenosine <-> Adenine + deoxyribose-1-phosphate  (cytosol)
   Genes: KMAKEL_05730
   KEGG R02557; MetaNetX MNXR103344

4. Deoxyguanosine:orthophosphate ribosyltransferase (rxn01446_c0), EC 2.4.2.1
   Phosphate + Deoxyguanosine <-> Guanine + deoxyribose-1-phosphate  (cytosol)
   Genes: KMAKEL_05730
   KEGG R01969; MetaNetX MNXR103346

5. GMP:diphosphate 5-phospho-alpha-D-ribosyltransferase (rxn00915_c0), EC 2.4.2.22
   PRPP + Guanine -> H+ + PPi + GMP  (cytosol)
   Genes: KMAKEL_03430 or KMAKEL_14750 or KMAKEL_17280
   KEGG R01229; MetaNetX MNXR100409

6. guanosine:phosphate alpha-D-ribosyltransferase (rxn01548_c0), EC 2.4.2.1
   Phosphate + Guanosine <-> Ribose 1-phosphate + Guanine  (cytosol)
   Genes: KMAKEL_05730
   KEGG R02147; MetaNetX MNXR103345

7. inosine:phosphate alpha-D-ribosyltransferase (rxn01358_c0), EC 2.4.2.1
   Phosphate + Inosine <-> Ribose 1-phosphate + HYXN  (cytosol)
   Genes: KMAKEL_05730
   KEGG R01863; MetaNetX MNXR103347

8. IMP:diphosphate phospho-D-ribosyltransferase (rxn00836_c0), EC 2.4.2.8
   PRPP + HYXN -> H+ + PPi + IMP  (cytosol)
   Genes: KMAKEL_03430
   KEGG R01132; MetaNetX MNXR100752

9. Deoxyinosine:orthophosphate ribosyltransferase (rxn01985_c0), EC 2.4.2.1
   Phosphate + Deoxyinosine <-> HYXN + deoxyribose-1-phosphate  (cytosol)
   Genes: KMAKEL_05730
   KEGG R02748; MetaNetX MNXR103348

10. deoxyuridine:orthophosphate 2-deoxy-D-ribosyltransferase (rxn01799_c0), EC 2.4.2.1
   Phosphate + Deoxyuridine <-> Uracil + deoxyribose-1-phosphate  (cytosol)
   Genes: KMAKEL_05730
   KEGG R02484; MetaNetX MNXR97818

11. purine-nucleoside:phosphate ribosyltransferase (rxn01684_c0), EC 2.4.2.1
   Phosphate + Nebularine <-> Ribose 1-phosphate + Purine  (cytosol)
   Genes: KMAKEL_05730
   KEGG R08368; MetaNetX MNXR103350

12. N-Ribosylnicotinamide:orthophosphate ribosyltransferase (rxn01646_c0), EC 2.4.2.1
   Phosphate + N-Ribosylnicotinamide -> H+ + Ribose 1-phosphate + Nicotinamide  (cytosol)
   Genes: KMAKEL_05730
   KEGG R02294; MetaNetX MNXR103048

13. Nicotinate D-ribonucleoside:orthophosphate ribosyltransferase (rxn01647_c0), EC 2.4.2.1
   Phosphate + Nicotinate D-ribonucleoside -> H+ + Ribose 1-phosphate + Niacin  (cytosol)
   Genes: KMAKEL_05730
   KEGG R02295; MetaNetX MNXR102011

14. Xanthosine:orthophosphate ribosyltransferase (rxn01649_c0), EC 2.4.2.1
   Phosphate + Xanthosine -> Ribose 1-phosphate + XAN  (cytosol)
   Genes: KMAKEL_05730
   KEGG R02297; MetaNetX MNXR103349

15. XMP:pyrophosphate phosphoribosyltransferase (rxn01544_c0), EC 2.4.2.22
   PRPP + XAN -> H+ + PPi + XMP  (cytosol)
   Genes: KMAKEL_03430 or KMAKEL_14750
   KEGG R02142; MetaNetX MNXR105243

16. 6-thioinosine 5'-monophosphate:diphosphate phospho-D-ribosyltransferase (rxn11765_c0), EC 2.4.2.8
   PRPP + Mercaptopurine <-> PPi + 6-Thioinosine 5'-monophosphate  (cytosol)
   Genes: KMAKEL_03430
   KEGG R08237; MetaNetX MNXR95099

17. 6-methylthiopurine 5'-monophosphate ribonucleotide:diphosphate phospho-D-ribosyltransferase (rxn11766_c0), EC 2.4.2.8
   PRPP + 6-Methylmercaptopurine -> PPi + 6-Methylthioinosine-5'-monophosphate  (cytosol)
   Genes: KMAKEL_03430
   KEGG R08238; MetaNetX MNXR111796

18. 6-thioguanosine monophosphate:diphosphate phospho-D-ribosyltransferase (rxn11773_c0), EC 2.4.2.8
   PRPP + Thioguanine <-> PPi + 6-Thioguanosine monophosphate  (cytosol)
   Genes: KMAKEL_03430
   KEGG R08245; MetaNetX MNXR104799

Genes: KMAKEL_03430, KMAKEL_17280, KMAKEL_14750, KMAKEL_05730